One subsystem of Path2Models BMID000000141427, a genome-scale metabolic model of Chlorobium tepidum (strain ATCC 49652 / DSM 12025 / TLS): 3 reactions and 11 genes.
The model assigns no subsystems; reactions are grouped by the KEGG pathway of their KEGG reaction, so a group may be only a fragment of its pathway. Arrows are two-way because the pipeline did not curate directions.

- diphosphate(3-) + AMP + palmitoyl-CoA <=> palmitate + CoA + ATP in the intracellular. Palmitate:CoA ligase (AMP-forming) (EC 6.2.1.12, 6.2.1.3), encoded by CT0046 or CT1156 or MetaCyc_GHN0_47_MONOMER or MetaCyc_GHN0_1188_MONOMER. KEGG R01280.
- H(+) + NADH(2-) + aldehyde <=> NAD(+) + a primary alcohol in the intracellular. primary_alcohol:NAD+ oxidoreductase (EC 1.1.1.1, 1.1.1.71), encoded by CT1275 or MetaCyc_GHN0_987_MONOMER or MetaCyc_GHN0_1184_MONOMER or MetaCyc_GHN0_1307_MONOMER. KEGG R00623, R07326.
- H2O + aldehyde + NAD(+) <=> 2 H(+) + NADH(2-) + fatty acid anion in the intracellular. Aldehyde:NAD+ oxidoreductase (EC 1.2.1.3, 1.2.1.5), encoded by CT1886 or MetaCyc_GHN0_1612_MONOMER or MetaCyc_GHN0_1926_MONOMER. KEGG R00538, R00631.

Subsystem: Fatty acid degradation